Pathway: Biosynthesis of secondary metabolites - Bacillus cereus B4264 (part 3 of 3)
KEGG pathway bcb01110
Organism: Bacillus cereus B4264 (Prokaryotes > Bacteria > Bacilli > Bacillus)
Genes are placed on KEGG's reference pathway by orthology. The organism may not use every step.

[Further reactions]
* Phosphatidate <=> 1-Acyl-sn-glycerol 3-phosphate. Phosphatidate + CoA <=> 1-Acyl-sn-glycerol 3-phosphate + Acyl-CoA (R02241, EC 2.3.1.51). Catalysed by 1-acyl-sn-glycerol-3-phosphate acyltransferase: BCB4264_A0233, BCB4264_A2223.
* Phosphatidylcholine <=> 1,2-Diacyl-sn-glycerol. Phosphatidylcholine + H2O <=> 1,2-Diacyl-sn-glycerol + Choline phosphate (R01312, EC 3.1.4.3). Catalysed by phospholipase C: plC (BCB4264_A0707).
* 1,2-Diacyl-sn-glycerol <=> Phosphatidate. ATP + 1,2-Diacyl-sn-glycerol <=> ADP + Phosphatidate (R02240, EC 2.7.1.107). Catalysed by diacylglycerol kinase (ATP): BCB4264_A0369.
* Phosphatidylethanolamine <=> 1,2-Diacyl-sn-glycerol. Phosphatidylethanolamine + H2O <=> 1,2-Diacyl-sn-glycerol + Ethanolamine phosphate (R02052, EC 3.1.4.3). Catalysed by phospholipase C: plC.
* ADP <=> ATP. ATP + NDP <=> ADP + Nucleoside triphosphate (R00331, EC 2.7.4.6). Catalysed by nucleoside-diphosphate kinase: BCB4264_A1571.
* L-Ornithine <=> L-Glutamate 5-semialdehyde. L-Ornithine + 2-Oxoglutarate <=> L-Glutamate 5-semialdehyde + L-Glutamate (R00667, EC 2.6.1.13). Catalysed by ornithine--oxo-acid transaminase: rocD (BCB4264_A1204).
* L-Glutamate 5-semialdehyde <=> L-Glutamyl 5-phosphate. L-Glutamate 5-semialdehyde + Orthophosphate + NADP+ <=> L-Glutamyl 5-phosphate + NADPH + H+ (R03313, EC 1.2.1.41). Catalysed by glutamate-5-semialdehyde dehydrogenase: proA (BCB4264_A2993).
* N-Acetyl-L-glutamate 5-semialdehyde <=> N-Acetyl-L-glutamate 5-phosphate. N-Acetyl-L-glutamate 5-semialdehyde + Orthophosphate + NADP+ <=> N-Acetyl-L-glutamate 5-phosphate + NADPH + H+ (R03443, EC 1.2.1.38). Catalysed by N-acetyl-gamma-glutamyl-phosphate reductase: argC (BCB4264_A4242).
* S-Adenosylmethioninamine + Putrescine <=> Spermidine. S-Adenosylmethioninamine + Putrescine <=> 5'-Methylthioadenosine + Spermidine (R01920, EC 2.5.1.16). Catalysed by spermidine synthase: BCB4264_A5332, speE (BCB4264_A5492).
* sn-Glycerol 3-phosphate <=> Glycerone phosphate. sn-Glycerol 3-phosphate + NAD+ <=> Glycerone phosphate + NADH + H+ (R00842, EC 1.1.1.94). Catalysed by glycerol-3-phosphate dehydrogenase (NAD(P)+): gpsA (BCB4264_A1560).
* sn-Glycerol 3-phosphate <=> Glycerone phosphate. sn-Glycerol 3-phosphate + NADP+ <=> Glycerone phosphate + NADPH + H+ (R00844, EC 1.1.1.94). Catalysed by glycerol-3-phosphate dehydrogenase (NAD(P)+): gpsA.
* sn-Glycerol 3-phosphate <=> Glycerone phosphate. sn-Glycerol 3-phosphate + FAD <=> Glycerone phosphate + FADH2 (R00848, EC 1.1.5.3). Catalysed by glycerol-3-phosphate dehydrogenase: glpD (BCB4264_A1067).
* sn-Glycerol 3-phosphate <=> 1-Acyl-sn-glycerol 3-phosphate. Acyl phosphate + sn-Glycerol 3-phosphate <=> 1-Acyl-sn-glycerol 3-phosphate + Orthophosphate (R12241, EC 2.3.1.275). Catalysed by acyl phosphate:glycerol-3-phosphate acyltransferase: BCB4264_A3712.
* D-Ribulose 5-phosphate <=> D-Xylulose 5-phosphate (R01529, EC 5.1.3.1). Catalysed by ribulose-phosphate 3-epimerase: rpe (BCB4264_A3959).
* 2-Polyprenyl-6-methoxy-1,4-benzoquinone <=> 2-Polyprenyl-3-methyl-6-methoxy-1,4-benzoquinone. 2-Polyprenyl-6-methoxy-1,4-benzoquinone + S-Adenosyl-L-methionine <=> 2-Polyprenyl-3-methyl-6-methoxy-1,4-benzoquinone + S-Adenosyl-L-homocysteine (R08774). Catalysed by demethylmenaquinone methyltransferase / 2-methoxy-6-polyprenyl-1,4-benzoquinol methylase: menG.
* D-Fructose 6-phosphate <=> D-Fructose 1,6-bisphosphate. ATP + D-Fructose 6-phosphate <=> ADP + D-Fructose 1,6-bisphosphate (R00756, EC 2.7.1.11). Catalysed by 6-phosphofructokinase 1: pfkA (BCB4264_A4709).
* D-Fructose 1,6-bisphosphate <=> Glycerone phosphate + D-Glyceraldehyde 3-phosphate (R01068, EC 4.1.2.13). Catalysed by fructose-bisphosphate aldolase, class II: fba2 (BCB4264_A5458).
* D-Glyceraldehyde 3-phosphate <=> Glycerone phosphate (R01015, EC 5.3.1.1). Catalysed by triosephosphate isomerase (TIM): tpi (BCB4264_A5251).
* D-Glyceraldehyde 3-phosphate <=> 3-Phospho-D-glyceroyl phosphate. D-Glyceraldehyde 3-phosphate + Orthophosphate + NAD+ <=> 3-Phospho-D-glyceroyl phosphate + NADH + H+ (R01061, EC 1.2.1.12, 1.2.1.59). Catalysed by glyceraldehyde 3-phosphate dehydrogenase (phosphorylating): gap2 (BCB4264_A5253); glyceraldehyde-3-phosphate dehydrogenase (NAD(P)+) (phosphorylating): gap1 (BCB4264_A4693).
* D-Glyceraldehyde 3-phosphate <=> 3-Phospho-D-glyceroyl phosphate. D-Glyceraldehyde 3-phosphate + Orthophosphate + NADP+ <=> 3-Phospho-D-glyceroyl phosphate + NADPH + H+ (R01063, EC 1.2.1.59). Catalysed by glyceraldehyde-3-phosphate dehydrogenase (NAD(P)+) (phosphorylating): gap1.
* D-Glyceraldehyde 3-phosphate + D-Fructose 6-phosphate <=> D-Erythrose 4-phosphate + D-Xylulose 5-phosphate. D-Fructose 6-phosphate + D-Glyceraldehyde 3-phosphate <=> D-Erythrose 4-phosphate + D-Xylulose 5-phosphate (R01067, EC 2.2.1.1). Catalysed by transketolase: tkt1 (BCB4264_A3388), tkt2 (BCB4264_A3790).
* D-Glyceraldehyde 3-phosphate + Sedoheptulose 7-phosphate <=> D-Xylulose 5-phosphate + D-Ribose 5-phosphate. Sedoheptulose 7-phosphate + D-Glyceraldehyde 3-phosphate <=> D-Ribose 5-phosphate + D-Xylulose 5-phosphate (R01641, EC 2.2.1.1). Catalysed by transketolase: tkt1, tkt2.
* D-Ribose 5-phosphate <=> 5-Phospho-alpha-D-ribose 1-diphosphate. ATP + D-Ribose 5-phosphate <=> AMP + 5-Phospho-alpha-D-ribose 1-diphosphate (R01049, EC 2.7.6.1). Catalysed by ribose-phosphate pyrophosphokinase: prsA (BCB4264_A0055).
* D-Ribose 5-phosphate <=> D-Ribulose 5-phosphate (R01056, EC 5.3.1.6). Catalysed by ribose 5-phosphate isomerase A: rpiA (BCB4264_A2801); ribose 5-phosphate isomerase B: BCB4264_A5440.
* D-Glyceraldehyde 3-phosphate + Sedoheptulose 7-phosphate <=> D-Erythrose 4-phosphate + D-Fructose 6-phosphate. Sedoheptulose 7-phosphate + D-Glyceraldehyde 3-phosphate <=> D-Erythrose 4-phosphate + D-Fructose 6-phosphate (R08575, EC 2.2.1.2). Catalysed by transaldolase: BCB4264_A0702, BCB4264_A3386.
* D-Fructose 6-phosphate <=> D-Fructose 1,6-bisphosphate. D-Fructose 1,6-bisphosphate + H2O <=> D-Fructose 6-phosphate + Orthophosphate (R00762, EC 3.1.3.11). Catalysed by fructose-1,6-bisphosphatase II: fbp1 (BCB4264_A5105), fbp2 (BCB4264_A5456).
* 2-Oxoadipate <=> Glutaryl-CoA. 2-Oxoadipate + CoA + NAD+ <=> Glutaryl-CoA + CO2 + NADH + H+ (R01933, EC 1.2.1.-). Catalysed by dihydrolipoyl dehydrogenase: acoL, pdhD, bfmbC; 2-oxoglutarate dehydrogenase E2 component (dihydrolipoamide succinyltransferase): odhB.
* Indole <=> L-Tryptophan. L-Serine + Indole <=> L-Tryptophan + H2O (R00674, EC 4.2.1.20). Catalysed by tryptophan synthase alpha chain: trpA; tryptophan synthase beta chain: trpB.
* S-Adenosyl-L-methionine <=> S-Adenosylmethioninamine. S-Adenosyl-L-methionine + H+ <=> S-Adenosylmethioninamine + CO2 (R00178, EC 4.1.1.50). Catalysed by S-adenosylmethionine decarboxylase: speD1 (BCB4264_A4691), speD2 (BCB4264_A5333).
* 2,3,4,5-Tetrahydrodipicolinate <=> N-Acetyl-L-2-amino-6-oxopimelate. 2,3,4,5-Tetrahydrodipicolinate + Acetyl-CoA + H2O <=> N-Acetyl-L-2-amino-6-oxopimelate + CoA (R04364, EC 2.3.1.89). Catalysed by tetrahydrodipicolinate N-acetyltransferase: BCB4264_A4084.
* L-Arginine <=> Urea + L-Ornithine. L-Arginine + H2O <=> L-Ornithine + Urea (R00551, EC 3.5.3.1). Catalysed by arginase: rocF (BCB4264_A0186).
* L-Arginine <=> L-Citrulline. L-Arginine + H2O <=> L-Citrulline + Ammonia (R00552, EC 3.5.3.6). Catalysed by arginine deiminase: arcA (BCB4264_A0420).
* L-Arginine <=> Agmatine. L-Arginine <=> Agmatine + CO2 (R00566, EC 4.1.1.19). Catalysed by arginine decarboxylase: speA (BCB4264_A4065).
* Agmatine <=> Putrescine. Agmatine + H2O <=> Putrescine + Urea (R01157, EC 3.5.3.11). Catalysed by agmatinase: BCB4264_A5491.
* Agmatine <=> N-Carbamoylputrescine. Agmatine + H2O <=> N-Carbamoylputrescine + Ammonia (R01416, EC 3.5.3.12). Catalysed by agmatine deiminase: BCB4264_A2450, BCB4264_A3490, BCB4264_A3497.
* Prephenate <=> 3-(4-Hydroxyphenyl)pyruvate. Prephenate + NAD+ <=> 3-(4-Hydroxyphenyl)pyruvate + CO2 + NADH + H+ (R01728, EC 1.3.1.12). Catalysed by prephenate dehydrogenase: tyrA (BCB4264_A2957).
* Isocitrate <=> Oxalosuccinate. Isocitrate + NADP+ <=> Oxalosuccinate + NADPH + H+ (R01899, EC 1.1.1.42). Catalysed by isocitrate dehydrogenase: citC (BCB4264_A4703).
* Oxalosuccinate <=> 2-Oxoglutarate. Oxalosuccinate <=> 2-Oxoglutarate + CO2 (R00268, EC 1.1.1.42). Catalysed by isocitrate dehydrogenase: citC.
* (S)-Malate <=> Oxaloacetate. (S)-Malate + Quinone <=> Oxaloacetate + Hydroquinone (R00361, EC 1.1.5.4). Catalysed by malate dehydrogenase (quinone): mqo (BCB4264_A2975).
* (S)-Malate <=> Fumarate. (S)-Malate <=> Fumarate + H2O (R01082, EC 4.2.1.2). Catalysed by fumarate hydratase, class I: fumA (BCB4264_A0488); fumarate hydratase, class II: fumC (BCB4264_A1783).
* D-Glucose 1-phosphate <=> alpha-D-Glucose 6-phosphate (R00959, EC 5.4.2.2). Catalysed by phosphoglucomutase: BCB4264_A5051.
* alpha-D-Glucose 6-phosphate <=> beta-D-Glucose 6-phosphate (R02739, EC 5.3.1.9). Catalysed by glucose-6-phosphate isomerase: pgi (BCB4264_A5030).
* beta-D-Glucose 6-phosphate <=> D-Glucono-1,5-lactone 6-phosphate. beta-D-Glucose 6-phosphate + NADP+ <=> D-Glucono-1,5-lactone 6-phosphate + NADPH + H+ (R02736, EC 1.1.1.363, 1.1.1.49). Catalysed by glucose-6-phosphate 1-dehydrogenase: zwf (BCB4264_A3389).
* D-Glucono-1,5-lactone 6-phosphate <=> 6-Phospho-D-gluconate. D-Glucono-1,5-lactone 6-phosphate + H2O <=> 6-Phospho-D-gluconate (R02035, EC 3.1.1.31). Catalysed by 6-phosphogluconolactonase: BCB4264_A3383.
* 6-Phospho-D-gluconate <=> D-Ribulose 5-phosphate. 6-Phospho-D-gluconate + NADP+ <=> D-Ribulose 5-phosphate + CO2 + NADPH + H+ (R01528, EC 1.1.1.44). Catalysed by 6-phosphogluconate dehydrogenase: gnd (BCB4264_A2255), BCB4264_A3387.
* 6-Phospho-D-gluconate <=> D-Ribulose 5-phosphate. 6-Phospho-D-gluconate + NAD+ <=> D-Ribulose 5-phosphate + CO2 + NADH + H+ (R10221, EC 1.1.1.343). Catalysed by 6-phosphogluconate dehydrogenase: gnd, BCB4264_A3387.
* beta-D-Glucose 6-phosphate <=> D-Glucono-1,5-lactone 6-phosphate. beta-D-Glucose 6-phosphate + NAD+ <=> D-Glucono-1,5-lactone 6-phosphate + NADH + H+ (R10907, EC 1.1.1.363). Catalysed by glucose-6-phosphate 1-dehydrogenase: zwf.
* alpha-D-Glucose 6-phosphate <=> beta-D-Fructose 6-phosphate (R02740, EC 5.3.1.9). Catalysed by glucose-6-phosphate isomerase: pgi.
* alpha-D-Glucose 6-phosphate <=> D-Fructose 6-phosphate (R13199, EC 5.3.1.9). Catalysed by glucose-6-phosphate isomerase: pgi.
* D-Glucose 1-phosphate <=> D-Glucose 6-phosphate (R08639, EC 5.4.2.2). Catalysed by phosphoglucomutase: BCB4264_A5051.
* D-Glucose 6-phosphate <=> D-Glucose. ATP + D-Glucose <=> ADP + D-Glucose 6-phosphate (R00299, EC 2.7.1.2). Catalysed by glucokinase: glcK (BCB4264_A4377).
* D-Gluconic acid <=> 6-Phospho-D-gluconate. ATP + D-Gluconic acid <=> ADP + 6-Phospho-D-gluconate (R01737, EC 2.7.1.12). Catalysed by gluconokinase: gntK1 (BCB4264_A2253), gntK2 (BCB4264_A3384).
* D-Glucose 6-phosphate <=> D-Fructose 6-phosphate (R00771, EC 5.3.1.9). Catalysed by glucose-6-phosphate isomerase: pgi.
* 1D-myo-Inositol 3-phosphate <=> myo-Inositol. 1D-myo-Inositol 3-phosphate + H2O <=> myo-Inositol + Orthophosphate (R01187, EC 3.1.3.25). Catalysed by myo-inositol-1(or 4)-monophosphatase: BCB4264_A4061.
* Starch <=> D-Glucose 1-phosphate. Starch + Orthophosphate <=> Amylose + D-Glucose 1-phosphate (R02111, EC 2.4.1.1). Catalysed by glycogen phosphorylase: glgP (BCB4264_A4995); pullulanase: BCB4264_A2741, BCB4264_A4814.
* Starch <=> Maltose + Dextrin. Starch <=> Dextrin + Maltose (R02112, EC 3.2.1.1, 3.2.1.133). Catalysed by alpha-amylase: amyS (BCB4264_A3487); cyclomaltodextrinase / maltogenic alpha-amylase / neopullulanase: BCB4264_A4120.
* Maltodextrin <=> Maltose. Maltodextrin + H2O <=> Maltose (R11262, EC 3.2.1.1, 3.2.1.133). Catalysed by alpha-amylase: amyS; cyclomaltodextrinase / maltogenic alpha-amylase / neopullulanase: BCB4264_A4120.
* L-Homoserine <=> O-Succinyl-L-homoserine. Succinyl-CoA + L-Homoserine <=> CoA + O-Succinyl-L-homoserine (R01777, EC 2.3.1.46). Catalysed by homoserine O-acetyltransferase/O-succinyltransferase: BCB4264_A4843; homoserine O-succinyltransferase/O-acetyltransferase: metA (BCB4264_A5528).
* O-Succinyl-L-homoserine <=> Succinate + L-Cystathionine. O-Succinyl-L-homoserine + L-Cysteine <=> L-Cystathionine + Succinate (R03260, EC 2.5.1.48). Catalysed by cystathionine gamma-synthase: metI (BCB4264_A4370).
* Succinate <=> Succinyl-CoA. ATP + Succinate + CoA <=> ADP + Orthophosphate + Succinyl-CoA (R00405, EC 6.2.1.5). Catalysed by succinyl-CoA synthetase alpha subunit: sucD (BCB4264_A3933); succinyl-CoA synthetase beta subunit: sucC (BCB4264_A3934).
* Succinate <=> Fumarate. Quinone + Succinate <=> Hydroquinone + Fumarate (R02164, EC 1.3.5.1). Catalysed by succinate dehydrogenase flavoprotein subunit: sdhA (BCB4264_A4625); succinate dehydrogenase iron-sulfur subunit: sdhB (BCB4264_A4624); succinate dehydrogenase cytochrome b subunit: sdhC (BCB4264_A4626).
* Succinate <=> Succinyl-CoA. Succinyl-CoA + Acetate <=> Acetyl-CoA + Succinate (R10343, EC 2.8.3.18). Catalysed by succinyl-CoA:acetate CoA-transferase: BCB4264_A1863.
* L-Threonine <=> 2-Oxobutanoate. L-Threonine <=> 2-Oxobutanoate + Ammonia (R00996, EC 4.3.1.19). Catalysed by threonine dehydratase: ilvA, tdcB.
* Penicillin <=> 6-Aminopenicillanate. Penicillin + H2O <=> Carboxylate + 6-Aminopenicillanate (R02170, EC 3.5.1.11). Catalysed by penicillin G amidase: BCB4264_A3266; penicillin V amidase: BCB4264_A1046.
* Penicillin <=> Penicilloic acid. Penicillin + H2O <=> Penicilloic acid (R06363, EC 3.5.2.6). Catalysed by beta-lactamase class A: BCB4264_A2503.
* Fe-coproporphyrin III <=> Coproporphyrin III. Fe-coproporphyrin III + 2 H+ <=> Coproporphyrin III + Fe2+ (R11329, EC 4.99.1.9). Catalysed by protoporphyrin/coproporphyrin ferrochelatase: hemH1, hemH2.
* Aminofructose 6-phosphate <=> Iminoerythrose 4-phosphate. Aminofructose 6-phosphate + D-Ribose 5-phosphate <=> Iminoerythrose 4-phosphate + Sedoheptulose 7-phosphate (R06590, EC 2.2.1.1). Catalysed by transketolase: tkt1, tkt2.
* AMP <=> ADP. ATP + AMP <=> 2 ADP (R00127, EC 2.7.4.3). Catalysed by adenylate kinase: adk (BCB4264_A0152).
* IMP <=> 1-(5'-Phosphoribosyl)-5-formamido-4-imidazolecarboxamide. IMP + H2O <=> 1-(5'-Phosphoribosyl)-5-formamido-4-imidazolecarboxamide (R01127, EC 3.5.4.10). Catalysed by phosphoribosylaminoimidazolecarboxamide formyltransferase / IMP cyclohydrolase: purH (BCB4264_A0344).
* IMP <=> Xanthosine 5'-phosphate. IMP + NAD+ + H2O <=> Xanthosine 5'-phosphate + NADH + H+ (R01130, EC 1.1.1.205). Catalysed by IMP dehydrogenase: guaB (BCB4264_A0012).
* Xanthosine 5'-phosphate <=> Xanthine. Xanthosine 5'-phosphate + Diphosphate <=> Xanthine + 5-Phospho-alpha-D-ribose 1-diphosphate (R02142, EC 2.4.2.22, 2.4.2.8). Catalysed by hypoxanthine phosphoribosyltransferase: hpt (BCB4264_A0071), hpt2 (BCB4264_A4942); xanthine phosphoribosyltransferase: xpt (BCB4264_A1626).
* Xanthosine 5'-phosphate <=> Xanthosine. Xanthosine 5'-phosphate + H2O <=> Xanthosine + Orthophosphate (R02719, EC 3.1.3.5). Catalysed by 5'-nucleotidase: BCB4264_A4210; 5'-nucleotidase / UDP-sugar diphosphatase: BCB4264_A3149.
* Xanthosine <=> Xanthine. Xanthosine + H2O <=> Xanthine + D-Ribose (R02143, EC 3.2.2.1). Catalysed by purine nucleosidase: BCB4264_A2614, BCB4264_A2904, BCB4264_A3659, BCB4264_A5248.
* Xanthosine <=> Xanthine. Xanthosine + Orthophosphate <=> Xanthine + alpha-D-Ribose 1-phosphate (R02297, EC 2.4.2.1). Catalysed by purine-nucleoside phosphorylase: BCB4264_A4196; purine-nucleoside phosphorylase: deoD (BCB4264_A1518).
* L-Asparagine <=> L-Aspartate. ATP + L-Aspartate + Ammonia <=> AMP + Diphosphate + L-Asparagine (R00483, EC 6.3.1.1). Catalysed by aspartate--ammonia ligase: asnA (BCB4264_A1819).
* L-Asparagine <=> L-Aspartate. L-Asparagine + H2O <=> L-Aspartate + Ammonia (R00485, EC 3.5.1.1). Catalysed by L-asparaginase: ansA1 (BCB4264_A1551), ansA2 (BCB4264_A3116).
* Sulfate <=> Adenylyl sulfate. ATP + Sulfate <=> Diphosphate + Adenylyl sulfate (R00529, EC 2.7.7.4). Catalysed by sulfate adenylyltransferase: sat (BCB4264_A1477).
* L-Asparagine <=> L-Aspartate. ATP + L-Aspartate + L-Glutamine + H2O <=> AMP + Diphosphate + L-Asparagine + L-Glutamate (R00578, EC 6.3.5.4). Catalysed by asparagine synthase (glutamine-hydrolysing): asnO1 (BCB4264_A1207), asnO2 (BCB4264_A1767), asnO3 (BCB4264_A2233).
* N-Acetylornithine <=> L-Ornithine. N-Acetylornithine + H2O <=> Acetate + L-Ornithine (R00669, EC 3.5.1.16). Catalysed by acetylornithine deacetylase: BCB4264_A2278.
* (S)-Lactate <=> Pyruvate. (S)-Lactate + NAD+ <=> Pyruvate + NADH + H+ (R00703, EC 1.1.1.27). Catalysed by L-lactate dehydrogenase: ldh1 (BCB4264_A1927), ldh2 (BCB4264_A5002), ldh3 (BCB4264_A5140).
* Ethanol <=> Acetaldehyde. Ethanol + NAD+ <=> Acetaldehyde + NADH + H+ (R00754, EC 1.1.1.1). Catalysed by alcohol dehydrogenase: BCB4264_A2561, BCB4264_A3507; S-(hydroxymethyl)glutathione dehydrogenase / alcohol dehydrogenase: BCB4264_A3114; acetaldehyde dehydrogenase / alcohol dehydrogenase: BCB4264_A4490; alcohol dehydrogenase, propanol-preferring: BCB4264_A2248.
* 5-Phosphoribosylamine <=> 5-Phospho-alpha-D-ribose 1-diphosphate. 5-Phosphoribosylamine + Diphosphate + L-Glutamate <=> L-Glutamine + 5-Phospho-alpha-D-ribose 1-diphosphate + H2O (R01072, EC 2.4.2.14). Catalysed by amidophosphoribosyltransferase: purF (BCB4264_A0341).
* L-Leucine <=> 4-Methyl-2-oxopentanoate. L-Leucine + H2O + NAD+ <=> 4-Methyl-2-oxopentanoate + Ammonia + NADH + H+ (R01088, EC 1.4.1.9). Catalysed by leucine dehydrogenase: BCB4264_A4275.
* L-Leucine <=> 4-Methyl-2-oxopentanoate. L-Leucine + 2-Oxoglutarate <=> 4-Methyl-2-oxopentanoate + L-Glutamate (R01090, EC 2.6.1.42). Catalysed by branched-chain amino acid aminotransferase: ilvE1, ilvE2.
* Butanoyl-CoA <=> Crotonoyl-CoA. Butanoyl-CoA + FAD <=> FADH2 + Crotonoyl-CoA (R01175, EC 1.3.8.1). Catalysed by butyryl-CoA dehydrogenase: BCB4264_A5464.
* beta-D-Glucose <=> beta-D-Glucose 6-phosphate. ATP + beta-D-Glucose <=> ADP + beta-D-Glucose 6-phosphate (R01600, EC 2.7.1.2). Catalysed by glucokinase: glcK.
* Apo-[acyl-carrier protein] <=> Acyl-carrier protein. CoA + Apo-[acyl-carrier protein] <=> Adenosine 3',5'-bisphosphate + Acyl-carrier protein (R01625, EC 2.7.8.7). Catalysed by holo-[acyl-carrier protein] synthase: acpS (BCB4264_A0265).
* alpha-D-Glucose <=> alpha-D-Glucose 6-phosphate. ATP + alpha-D-Glucose <=> ADP + alpha-D-Glucose 6-phosphate (R01786, EC 2.7.1.2). Catalysed by glucokinase: glcK.
* N-Acetylornithine <=> N-Acetyl-L-glutamate 5-semialdehyde. N-Acetylornithine + 2-Oxoglutarate <=> N-Acetyl-L-glutamate 5-semialdehyde + L-Glutamate (R02283, EC 2.6.1.11). Catalysed by acetylornithine/N-succinyldiaminopimelate aminotransferase: BCB4264_A3025, argD (BCB4264_A4239).
* N6-Acetyl-LL-2,6-diaminoheptanedioate <=> LL-2,6-Diaminoheptanedioate. N6-Acetyl-LL-2,6-diaminoheptanedioate + H2O <=> Acetate + LL-2,6-Diaminoheptanedioate (R02733, EC 3.5.1.47). Catalysed by N-acetyldiaminopimelate deacetylase: BCB4264_A4083.
* (R,R)-Butane-2,3-diol <=> (R)-Acetoin. (R,R)-Butane-2,3-diol + NAD+ <=> (R)-Acetoin + NADH + H+ (R02946, EC 1.1.1.4). Catalysed by (R,R)-butanediol dehydrogenase / meso-butanediol dehydrogenase / diacetyl reductase: BCB4264_A0705.
* (S)-3-Hydroxybutanoyl-CoA <=> Crotonoyl-CoA. (S)-3-Hydroxybutanoyl-CoA <=> Crotonoyl-CoA + H2O (R03026, EC 4.2.1.150). Catalysed by short-chain-enoyl-CoA hydratase: BCB4264_A2515.
* (S)-2-Methylbutanoyl-CoA <=> 2-Methylbut-2-enoyl-CoA. (S)-2-Methylbutanoyl-CoA + Acceptor <=> 2-Methylbut-2-enoyl-CoA + Reduced acceptor (R03172, EC 1.3.8.1). Catalysed by butyryl-CoA dehydrogenase: BCB4264_A5464.
* Links (S)-2-Methylbutanoyl-CoA and CoA. (S)-2-Methylbutanoyl-CoA + Enzyme N6-(dihydrolipoyl)lysine <=> CoA + [Dihydrolipoyllysine-residue (2-methylpropanoyl)transferase] S-(2-methylbutanoyl)dihydrolipoyllysine (R03174, EC 2.3.1.168). Catalysed by 2-oxoisovalerate dehydrogenase E2 component (dihydrolipoyl transacylase): BCB4264_A4270.
* 5-Phosphoribosylamine <=> 5'-Phosphoribosylglycinamide. ATP + 5-Phosphoribosylamine + Glycine <=> ADP + Orthophosphate + 5'-Phosphoribosylglycinamide (R04144, EC 6.3.4.13). Catalysed by phosphoribosylamine---glycine ligase: purD (BCB4264_A0345).
* 5'-Phosphoribosylglycinamide <=> 5'-Phosphoribosyl-N-formylglycinamide. 10-Formyltetrahydrofolate + 5'-Phosphoribosylglycinamide <=> Tetrahydrofolate + 5'-Phosphoribosyl-N-formylglycinamide (R04325, EC 2.1.2.2). Catalysed by phosphoribosylglycinamide formyltransferase 1: purN (BCB4264_A0343).
* 5'-Phosphoribosyl-N-formylglycinamide <=> 2-(Formamido)-N1-(5'-phosphoribosyl)acetamidine. ATP + 5'-Phosphoribosyl-N-formylglycinamide + L-Glutamine + H2O <=> ADP + Orthophosphate + 2-(Formamido)-N1-(5'-phosphoribosyl)acetamidine + L-Glutamate (R04463, EC 6.3.5.3). Catalysed by phosphoribosylformylglycinamidine synthase subunit PurS: BCB4264_A0338; phosphoribosylformylglycinamidine synthase subunit PurQ / glutaminase: purQ; phosphoribosylformylglycinamidine synthase subunit PurL: purL (BCB4264_A0340).
* 2-(Formamido)-N1-(5'-phosphoribosyl)acetamidine <=> Aminoimidazole ribotide. ATP + 2-(Formamido)-N1-(5'-phosphoribosyl)acetamidine <=> ADP + Orthophosphate + Aminoimidazole ribotide (R04208, EC 6.3.3.1). Catalysed by phosphoribosylformylglycinamidine cyclo-ligase: purM (BCB4264_A0342).
* Aminoimidazole ribotide <=> 5-Carboxyamino-1-(5-phospho-D-ribosyl)imidazole. ATP + Aminoimidazole ribotide + HCO3- <=> ADP + Orthophosphate + 5-Carboxyamino-1-(5-phospho-D-ribosyl)imidazole (R07404, EC 6.3.4.18). Catalysed by 5-(carboxyamino)imidazole ribonucleotide synthase: purK (BCB4264_A0335).
* 5-Carboxyamino-1-(5-phospho-D-ribosyl)imidazole <=> 1-(5-Phospho-D-ribosyl)-5-amino-4-imidazolecarboxylate (R07405, EC 5.4.99.18). Catalysed by 5-(carboxyamino)imidazole ribonucleotide mutase: purE (BCB4264_A0334).
* 1-(5-Phospho-D-ribosyl)-5-amino-4-imidazolecarboxylate <=> 1-(5'-Phosphoribosyl)-5-amino-4-(N-succinocarboxamide)-imidazole. ATP + 1-(5-Phospho-D-ribosyl)-5-amino-4-imidazolecarboxylate + L-Aspartate <=> ADP + Orthophosphate + 1-(5'-Phosphoribosyl)-5-amino-4-(N-succinocarboxamide)-imidazole (R04591, EC 6.3.2.6). Catalysed by phosphoribosylaminoimidazole-succinocarboxamide synthase: purC (BCB4264_A0337).
* 1-(5'-Phosphoribosyl)-5-amino-4-(N-succinocarboxamide)-imidazole <=> 1-(5'-Phosphoribosyl)-5-amino-4-imidazolecarboxamide. 1-(5'-Phosphoribosyl)-5-amino-4-(N-succinocarboxamide)-imidazole <=> Fumarate + 1-(5'-Phosphoribosyl)-5-amino-4-imidazolecarboxamide (R04559, EC 4.3.2.2). Catalysed by adenylosuccinate lyase: purB (BCB4264_A0336).
* 1-(5'-Phosphoribosyl)-5-amino-4-imidazolecarboxamide <=> 1-(5'-Phosphoribosyl)-5-formamido-4-imidazolecarboxamide. 10-Formyltetrahydrofolate + 1-(5'-Phosphoribosyl)-5-amino-4-imidazolecarboxamide <=> Tetrahydrofolate + 1-(5'-Phosphoribosyl)-5-formamido-4-imidazolecarboxamide (R04560, EC 2.1.2.3). Catalysed by phosphoribosylaminoimidazolecarboxamide formyltransferase / IMP cyclohydrolase: purH.
* N6-Acetyl-LL-2,6-diaminoheptanedioate <=> N-Acetyl-L-2-amino-6-oxopimelate. N6-Acetyl-LL-2,6-diaminoheptanedioate + 2-Oxoglutarate <=> N-Acetyl-L-2-amino-6-oxopimelate + L-Glutamate (R04467, EC 2.6.1.-). Catalysed by aminotransferase: BCB4264_A4115.
* 2-Octaprenyl-6-methoxy-1,4-benzoquinone <=> 2-Octaprenyl-3-methyl-6-methoxy-1,4-benzoquinone. 2-Octaprenyl-6-methoxy-1,4-benzoquinone + S-Adenosyl-L-methionine <=> 2-Octaprenyl-3-methyl-6-methoxy-1,4-benzoquinone + S-Adenosyl-L-homocysteine (R04990). Catalysed by demethylmenaquinone methyltransferase / 2-methoxy-6-polyprenyl-1,4-benzoquinol methylase: menG.
* meso-2,3-Butanediol <=> (S)-Acetoin. meso-2,3-Butanediol + NAD+ <=> (S)-Acetoin + NADH + H+ (R10504, EC 1.1.1.-). Catalysed by (R,R)-butanediol dehydrogenase / meso-butanediol dehydrogenase / diacetyl reductase: BCB4264_A0705.
* UDP-glucose <=> D-Glucose 1-phosphate. UTP + D-Glucose 1-phosphate <=> Diphosphate + UDP-glucose (R00289, EC 2.7.7.9). Catalysed by UTP--glucose-1-phosphate uridylyltransferase: gtaB (BCB4264_A5050).
* D-Fructose <=> D-Fructose 6-phosphate. ATP + D-Fructose <=> ADP + D-Fructose 6-phosphate (R00760, EC 2.7.1.4). Catalysed by fructokinase: scrK (BCB4264_A0808).
* Sucrose <=> D-Fructose. Sucrose + H2O <=> D-Fructose + D-Glucose (R00801, EC 3.2.1.20, 3.2.1.26). Catalysed by alpha-glucosidase: BCB4264_A0427; beta-fructofuranosidase: scrB (BCB4264_A0809).
* (S)-3-Methyl-2-oxopentanoic acid + Enzyme N6-(lipoyl)lysine <=> [Dihydrolipoyllysine-residue (2-methylpropanoyl)transferase] S-(2-methylbutanoyl)dihydrolipoyllysine + CO2 (R04225, EC 1.2.4.4). Catalysed by 2-oxoisovalerate dehydrogenase E1 component subunit alpha: bfmbAa (BCB4264_A4272); 2-oxoisovalerate dehydrogenase E1 component subunit beta: bfmbAb (BCB4264_A4271).
* Enzyme N6-(dihydrolipoyl)lysine + NAD+ <=> Enzyme N6-(lipoyl)lysine + NADH + H+ (R07618, EC 1.8.1.4). Catalysed by dihydrolipoyl dehydrogenase: acoL, pdhD, bfmbC.

[Other genes on the map]
* BCB4264_A5570: nitric-oxide synthase, oxygenase subunit [K00491; EC 1.14.14.47]
* plsX (BCB4264_A3952): fatty acid/phospholipid synthesis protein PlsX [K03621; EC 2.3.1.274]
* asbD (BCB4264_A1986): petrobactin biosynthesis aryl carrier protein AsbD [K24111]

[Modules complete in this genome]
* Lysine biosynthesis, DAP aminotransferase pathway, aspartate => lysine (M00527)
* Valine/isoleucine biosynthesis, pyruvate => valine / 2-oxobutanoate => isoleucine (M00019)
* Cysteine biosynthesis, serine => cysteine (M00021)
* Shikimate pathway, phosphoenolpyruvate + erythrose-4P => chorismate (M00022)
* Tryptophan biosynthesis, chorismate => tryptophan (M00023)
* Riboflavin biosynthesis, plants and bacteria, GTP => riboflavin/FMN/FAD (M00125)
* C10-C20 isoprenoid biosynthesis, bacteria (M00364)
* Histidine biosynthesis, PRPP => histidine (M00026)
* Glyoxylate cycle (M00012)
* Menaquinone biosynthesis, chorismate (+ polyprenyl-PP) => menaquinol (M00116)
* Pantothenate biosynthesis, valine/L-aspartate => pantothenate (M00119)
* Threonine biosynthesis, aspartate => homoserine => threonine (M00018)
* C5 isoprenoid biosynthesis, non-mevalonate pathway (M00096)
* Leucine biosynthesis, 2-oxoisovalerate => 2-oxoisocaproate (M00432)
* Siroheme biosynthesis, glutamyl-tRNA => siroheme (M00846)
* dTDP-L-Rha biosynthesis, Glc-1P => dTDP-L-Rha (M00793)
* Petrobactin biosynthesis, spermidine => petrobactin (M01060)
